Tyrosine metabolism in Clostridium clostridioforme 90A4
Subsystem of AGORA2 Clostridium clostridioforme 90A4, a genome-scale metabolic model of Clostridium clostridioforme 90A4, version 2.01. It holds 7 reactions and 30 genes.

1. 2-iminoacetate synthase
   S-Adenosyl-L-methionine + Nicotinamide adenine dinucleotide phosphate - reduced + L-tyrosine <-> 5-Deoxyadenosine + proton + Iminoglycine + L-methionine + Nicotinamide adenine dinucleotide phosphate + p-Cresol  (cytosol)
   Genes: 999405.4.4764.peg

2. 3, 4-Dihydroxyphenylethyleneglycol:NAD+ Oxidoreductase, EC 1.1.1.1
   3,4-Dihydroxymandelaldehyde + proton + Nicotinamide adenine dinucleotide - reduced <-> 3,4-Dihydroxyphenylethyleneglycol + Nicotinamide adenine dinucleotide  (cytosol)
   Genes: WP_002583250.1 or HMPREF1081_RS05035 or HMPREF1081_RS08795 or HMPREF1081_RS16250 or WP_002585977.1

3. 5 carboxymethyl 2 hydroxymuconate delta isomerase, EC 5.3.3.10
   5-Carboxymethyl-2-hydroxymuconate <-> 5-Carboxy-2-oxohept-3-enedioate  (cytosol)
   Genes: HMPREF1081_RS19860

4. prephenate dehydrogenase, EC 1.3.1.12
   Nicotinamide adenine dinucleotide + Prephenate -> 3-(4-hydroxyphenyl)pyruvate + Carbon dioxide + Nicotinamide adenine dinucleotide - reduced  (cytosol)
   Genes: 999405.4.2817_15.peg

5. Tyrosine Transaminase, EC 2.6.1.1, 2.6.1.5, 2.6.1.57, 2.6.1.9
   2-Oxoglutarate + L-tyrosine <-> 3-(4-hydroxyphenyl)pyruvate + L-glutamate  (cytosol)
   Genes: 999405.4.1059_21.peg or 999405.4.1325_21.peg or 999405.4.2075_21.peg or 999405.4.2076_21.peg or 999405.4.3891_21.peg or 999405.4.4086_21.peg or 999405.4.4088_21.peg or 999405.4.5838_21.peg or 999405.4.796_16_21.peg or 999405.4.796_16_21.peg or 999405.4.797_20.peg

6. PrephenateNADP+ oxidoreductase(decarboxylating), EC 1.3.1.13
   Nicotinamide adenine dinucleotide phosphate + Prephenate -> 3-(4-hydroxyphenyl)pyruvate + Carbon dioxide + Nicotinamide adenine dinucleotide phosphate - reduced  (cytosol)
   Genes: WP_002587712.1 or HMPREF1081_RS27415

7. ATP:[protein]-L-tyrosine O-phosphotransferase (receptor-type)
   ATP + proton + Protein tyrosine <-> Protein Tyrosine Phosphate + ADP  (cytosol)
   Genes: WP_002588125.1 or WP_002588692.1 or WP_002583891.1 or WP_002583843.1 or WP_002588226.1 or WP_002588220.1 or WP_002585396.1 or WP_002583546.1 or WP_002588164.1 or WP_002584526.1

Genes: 999405.4.4764.peg, WP_002583250.1, HMPREF1081_RS05035, HMPREF1081_RS08795, HMPREF1081_RS16250, WP_002585977.1, HMPREF1081_RS19860, 999405.4.2817_15.peg, WP_002587712.1, HMPREF1081_RS27415, WP_002588125.1, WP_002588692.1, WP_002583891.1, WP_002583843.1, WP_002588226.1, WP_002588220.1, WP_002585396.1, WP_002583546.1, WP_002588164.1, WP_002584526.1, 999405.4.1059_21.peg, 999405.4.1325_21.peg, 999405.4.2075_21.peg, 999405.4.2076_21.peg, 999405.4.3891_21.peg, 999405.4.4086_21.peg, 999405.4.4088_21.peg, 999405.4.5838_21.peg, 999405.4.796_16_21.peg, 999405.4.797_20.peg